Organism: Homo sapiens
Category: Metabolic

Description:
A triglyceride (TG, triacylglycerol, TAG, or triacylglyceride) is an ester derived from glycerol and three fatty acids. Triglycerides are the main constituents of body fat in humans and other animals, as well as vegetable fat. They are also present in the blood to enable the bidirectional transference of adipose fat and blood glucose from the liver, and are a major component of human skin oils. (Wikipedia) De novo biosynthesis of triglycerides is also known as the phosphatidic acid pathway, and it is mainly associated with the liver and adipose tissue. All membrane-localized enzymes are coloured dark green in the image. First, dihydroxyacetone phosphate (or glycerone phosphate) from glycolysis is used by the cytosolic enzyme glycerol-3-phosphate dehydrogenase [NAD(+)] to synthesize sn-glycerol 3-phosphate. Second, the mitochondrial outer membrane enzyme glycerol-3-phosphate acyltransferase esterifies an acyl-group to the sn-1 position of sn-glycerol 3-phosphate to form 1-acyl-sn-glycerol 3-phosphate (lysophosphatidic acid or LPA). The next three steps are localized to the endoplasmic reticulum membrane. The enzyme 1-acyl-sn-glycerol-3-phosphate acyltransferase converts LPA into phosphatidic acid (1,2-diacyl-sn-glycerol 3-phosphate) by esterifying an acyl-group to the sn-2 position of the glycerol backbone. Next, magnesium-dependent phosphatidate phosphatase catalyzes the conversion of phosphatidic acid into diacylglycerol. Last, the enzyme diacylglycerol O-acyltransferase synthesizes triacylglycerol from diacylglycerol and a fatty acyl-CoA.

Proteins:
Glycerol-3-phosphate acyltransferase 1, mitochondrial (GPAM, Q9HCL2); Glycerol-3-phosphate dehydrogenase [NAD(+)], cytoplasmic (GPD1, P21695); 1-acyl-sn-glycerol-3-phosphate acyltransferase alpha (AGPAT1, Q99943); Diacylglycerol O-acyltransferase 1 (DGAT1, O75907); Phosphatidate phosphatase LPIN1 (LPIN1, Q14693)

Metabolites:
Coenzyme A; DG(15:0/18:4(6Z,9Z,12Z,15Z)/0:0); Dihydroxyacetone phosphate; Eicosatetraenoyl-CoA; Glycerol 3-phosphate; Hydrogen Ion; LPA(15:0/0:0); NAD; NADH; PA(15:0/18:4(6Z,9Z,12Z,15Z)); Pentadecanoyl-CoA; Phosphate; Stearidonoyl-CoA; TG(15:0/18:4(6Z,9Z,12Z,15Z)/20:4(8Z,11Z,14Z,17Z)); Water

Reactions:
1. NADH + Dihydroxyacetone phosphate + Hydrogen Ion => NAD + Glycerol 3-phosphate; catalyst: Glycerol-3-phosphate dehydrogenase [NAD(+)], cytoplasmic (GPD1)
2. Pentadecanoyl-CoA + Glycerol 3-phosphate => Coenzyme A + LPA(15:0/0:0); catalyst: Glycerol-3-phosphate acyltransferase 1, mitochondrial (GPAM)
3. LPA(15:0/0:0) + Stearidonoyl-CoA => Coenzyme A + PA(15:0/18:4(6Z,9Z,12Z,15Z)); catalyst: 1-acyl-sn-glycerol-3-phosphate acyltransferase alpha (AGPAT1)
4. Water + PA(15:0/18:4(6Z,9Z,12Z,15Z)) => DG(15:0/18:4(6Z,9Z,12Z,15Z)/0:0) + Phosphate; catalyst: Phosphatidate phosphatase LPIN1 (LPIN1)
5. DG(15:0/18:4(6Z,9Z,12Z,15Z)/0:0) + Eicosatetraenoyl-CoA => TG(15:0/18:4(6Z,9Z,12Z,15Z)/20:4(8Z,11Z,14Z,17Z)) + Coenzyme A; catalyst: Diacylglycerol O-acyltransferase 1 (DGAT1)

Linked pathways:
Glycolysis via Dihydroxyacetone phosphate

References:
PMID 18238778, PMID 21873652, PMID 16214399, PMID 8944226, PMID 24549054, PMID 7772607, PMID 14702039, PMID 17974005

Pathway: De Novo Triacylglycerol Biosynthesis TG(15:0/18:4(6Z,9Z,12Z,15Z)/20:4(8Z,11Z,14Z,17Z)) (SMP0017506, PW018381)